Nucleotides in an organism or community that the file does not name
Subsystem of iSynCJ816_STAR (GabYvonDurocher/etcGEMs), a genome-scale metabolic model of an organism or community that the file does not name. It holds 4 reactions and 3 genes.
The model file names no subsystems; reactions are grouped by the subsystem or pathway that their identifiers have in BiGG, VMH, KEGG or MetaCyc, so a group may be only a fragment of its pathway.

1. 3'-Phospho-5'-adenylyl sulfate 3'-phosphohydrolase, EC 3.1.3.7
   H2O [cytosol] + 3'-Phosphoadenylyl sulfate [cytosol] + 0.00260819 prot_pool pseudometabolite for unmeasured proteins [autoPACMEN] → Adenosine 5'-phosphosulfate [cytosol] + Phosphate [cytosol]
   Genes: SGL_RS16880

2. Sulfate adenylyltransferase, EC 2.7.7.4
   ATP C10H12N5O13P3 [cytosol] + H+ [cytosol] + Sulfate [cytosol] + 0.00112387 prot_pool pseudometabolite for unmeasured proteins [autoPACMEN] → Adenosine 5'-phosphosulfate [cytosol] + Diphosphate [cytosol]
   Genes: sat [SGL_RS11000]

3. Nucleoside-diphosphate kinase (ATP dIDP), EC 2.7.4.6
   ATP C10H12N5O13P3 [cytosol] + DIDP; 2'-deoxyinosine-5'-diphosphate(3-) [cytosol] + 3.23113e-05 prot_pool pseudometabolite for unmeasured proteins [autoPACMEN] → ADP C10H12N5O10P2 [cytosol] + DITP(4-) [cytosol]
   Genes: SGL_RS12365

4. Nucleoside-diphosphate kinase (ATP dIDP), EC 2.7.4.6
   ADP C10H12N5O10P2 [cytosol] + DITP(4-) [cytosol] + 3.23113e-05 prot_pool pseudometabolite for unmeasured proteins [autoPACMEN] → ATP C10H12N5O13P3 [cytosol] + DIDP; 2'-deoxyinosine-5'-diphosphate(3-) [cytosol]
   Genes: SGL_RS12365

Genes: SGL_RS16880, sat, SGL_RS12365